Pathway: Citrate cycle (TCA cycle) - Sphingopyxis sp. 113P3
KEGG pathway sphp00020
Organism: Sphingopyxis sp. 113P3 (Prokaryotes > Bacteria > Alphaproteobacteria > Sphingopyxis)
The steps and any description are KEGG's general ones. This genome's genes are matched to them by orthology.
Class: Metabolism > Carbohydrate metabolism

The citrate cycle (TCA cycle, Krebs cycle) is an important aerobic pathway for the final steps of the oxidation of carbohydrates and fatty acids. The cycle starts with acetyl-CoA, the activated form of acetate, derived from glycolysis and pyruvate oxidation for carbohydrates and from beta oxidation of fatty acids. The two-carbon acetyl group in acetyl-CoA is transferred to the four-carbon compound of oxaloacetate to form the six-carbon compound of citrate. In a series of reactions two carbons in citrate are oxidized to CO2 and the reaction pathway supplies NADH for use in the oxidative phosphorylation and other metabolic processes. The pathway also supplies important precursor metabolites including 2-oxoglutarate. At the end of the cycle the remaining four-carbon part is transformed back to oxaloacetate. According to the genome sequence data, many organisms seem to lack genes for the full cycle, but contain genes for specific segments.

[Citrate cycle (TCA cycle, Krebs cycle) (module M00009, complete in this genome)]
1. Acetyl-CoA + Oxaloacetate <=> Citrate. Citrate + CoA <=> Acetyl-CoA + H2O + Oxaloacetate (R00351, EC 2.3.3.1). Catalysed by citrate synthase: gltA (LH20_09890).
2. Citrate <=> Isocitrate. Citrate <=> cis-Aconitate + H2O (R01325, EC 4.2.1.3). Catalysed by aconitate hydratase: LH20_01455. Then: Isocitrate <=> cis-Aconitate + H2O (R01900, EC 4.2.1.3). Catalysed by aconitate hydratase: LH20_01455. Alternatively: Citrate <=> Isocitrate (R01324, EC 4.2.1.3). Catalysed by aconitate hydratase: LH20_01455.
3. Isocitrate => 2-Oxoglutarate. Isocitrate + NADP+ <=> Oxalosuccinate + NADPH + H+ (R01899, EC 1.1.1.42). Catalysed by isocitrate dehydrogenase: LH20_14015. Then: Oxalosuccinate <=> 2-Oxoglutarate + CO2 (R00268, EC 1.1.1.42). Catalysed by isocitrate dehydrogenase: LH20_14015. Alternatively: Isocitrate + NADP+ <=> 2-Oxoglutarate + CO2 + NADPH + H+ (R00267, EC 1.1.1.42). Catalysed by isocitrate dehydrogenase: LH20_14015.
4. 2-Oxoglutarate + Enzyme N6-(lipoyl)lysine => [Dihydrolipoyllysine-residue succinyltransferase] S-succinyldihydrolipoyllysine. 2-Oxoglutarate + Thiamin diphosphate <=> 3-Carboxy-1-hydroxypropyl-ThPP + CO2 (R00621, EC 1.2.4.2). Catalysed by 2-oxoglutarate dehydrogenase E1 component: sucA (LH20_16165). Then: 3-Carboxy-1-hydroxypropyl-ThPP + Enzyme N6-(lipoyl)lysine <=> [Dihydrolipoyllysine-residue succinyltransferase] S-succinyldihydrolipoyllysine + Thiamin diphosphate (R03316, EC 1.2.4.2). Catalysed by 2-oxoglutarate dehydrogenase E1 component: sucA. Alternatively: 2-Oxoglutarate + Enzyme N6-(lipoyl)lysine <=> [Dihydrolipoyllysine-residue succinyltransferase] S-succinyldihydrolipoyllysine + CO2 (R01700, EC 1.2.4.2). Catalysed by 2-oxoglutarate dehydrogenase E1 component: sucA.
5. [Dihydrolipoyllysine-residue succinyltransferase] S-succinyldihydrolipoyllysine <=> Succinyl-CoA + Enzyme N6-(dihydrolipoyl)lysine. Succinyl-CoA + Enzyme N6-(dihydrolipoyl)lysine <=> CoA + [Dihydrolipoyllysine-residue succinyltransferase] S-succinyldihydrolipoyllysine (R02570, EC 2.3.1.61). Catalysed by 2-oxoglutarate dehydrogenase E2 component (dihydrolipoamide succinyltransferase): LH20_16160.
6. Enzyme N6-(dihydrolipoyl)lysine <=> Enzyme N6-(lipoyl)lysine. Enzyme N6-(dihydrolipoyl)lysine + NAD+ <=> Enzyme N6-(lipoyl)lysine + NADH + H+ (R07618, EC 1.8.1.4). Catalysed by dihydrolipoyl dehydrogenase: LH20_12780, LH20_16155.
  Alternative to steps 4-5: 2-Oxoglutarate <=> Succinyl-CoA. 2 Reduced ferredoxin + Succinyl-CoA + CO2 + 2 H+ <=> 2 Oxidized ferredoxin + 2-Oxoglutarate + CoA (R01197, EC 1.2.7.11, 1.2.7.3). Catalysed by 2-oxoglutarate/2-oxoacid ferredoxin oxidoreductase subunit alpha: LH20_12660; 2-oxoglutarate/2-oxoacid ferredoxin oxidoreductase subunit beta: LH20_12655.
7. Succinyl-CoA <=> Succinate. ATP + Succinate + CoA <=> ADP + Orthophosphate + Succinyl-CoA (R00405, EC 6.2.1.5). Catalysed by succinyl-CoA synthetase alpha subunit: LH20_16170; succinyl-CoA synthetase beta subunit: sucC (LH20_02180).
8. Succinate <=> Fumarate. Quinone + Succinate <=> Hydroquinone + Fumarate (R02164, EC 1.3.5.1). Catalysed by succinate dehydrogenase flavoprotein subunit: LH20_13705; succinate dehydrogenase iron-sulfur subunit: LH20_16200; succinate dehydrogenase cytochrome b subunit: LH20_13715; succinate dehydrogenase membrane anchor subunit: LH20_13710.
9. Fumarate <=> (S)-Malate. (S)-Malate <=> Fumarate + H2O (R01082, EC 4.2.1.2). Catalysed by fumarate hydratase, class I: LH20_02445; fumarate hydratase, class II: LH20_01135.
10. (S)-Malate <=> Oxaloacetate. (S)-Malate + NAD+ <=> Oxaloacetate + NADH + H+ (R00342, EC 1.1.1.37). Catalysed by malate dehydrogenase: LH20_16175.

[Pyruvate oxidation, pyruvate => acetyl-CoA (module M00307, complete in this genome)]
1. Pyruvate + Thiamin diphosphate => 2-(alpha-Hydroxyethyl)thiamine diphosphate. Pyruvate + Thiamin diphosphate <=> 2-(alpha-Hydroxyethyl)thiamine diphosphate + CO2 (R00014, EC 1.2.4.1). Catalysed by pyruvate dehydrogenase E1 component subunit alpha: LH20_07700; pyruvate dehydrogenase E1 component subunit beta: LH20_07705.
2. 2-(alpha-Hydroxyethyl)thiamine diphosphate + Enzyme N6-(lipoyl)lysine <=> [Dihydrolipoyllysine-residue acetyltransferase] S-acetyldihydrolipoyllysine + Thiamin diphosphate (R03270, EC 1.2.4.1). Catalysed by pyruvate dehydrogenase E1 component subunit alpha: LH20_07700; pyruvate dehydrogenase E1 component subunit beta: LH20_07705.
3. [Dihydrolipoyllysine-residue acetyltransferase] S-acetyldihydrolipoyllysine <=> Acetyl-CoA + Enzyme N6-(dihydrolipoyl)lysine. Acetyl-CoA + Enzyme N6-(dihydrolipoyl)lysine <=> CoA + [Dihydrolipoyllysine-residue acetyltransferase] S-acetyldihydrolipoyllysine (R02569, EC 2.3.1.12). Catalysed by pyruvate dehydrogenase E2 component (dihydrolipoyllysine-residue acetyltransferase): LH20_12785.
  Alternative to steps 1-3: Pyruvate => Acetyl-CoA. Pyruvate + CoA + NAD+ <=> Acetyl-CoA + CO2 + NADH + H+ (R00209, EC 1.2.1.104). Catalysed by pyruvate dehydrogenase E1 component subunit alpha: LH20_07700; pyruvate dehydrogenase E1 component subunit beta: LH20_07705; dihydrolipoyl dehydrogenase: LH20_12780, LH20_16155; pyruvate dehydrogenase E2 component (dihydrolipoyllysine-residue acetyltransferase): LH20_12785. Alternatively: 2 Reduced ferredoxin + Acetyl-CoA + CO2 + 2 H+ <=> 2 Oxidized ferredoxin + Pyruvate + CoA (R01196, EC 1.2.7.11). Catalysed by 2-oxoglutarate/2-oxoacid ferredoxin oxidoreductase subunit alpha: LH20_12660; 2-oxoglutarate/2-oxoacid ferredoxin oxidoreductase subunit beta: LH20_12655.
4. Enzyme N6-(dihydrolipoyl)lysine <=> Enzyme N6-(lipoyl)lysine. Reaction R07618 (LH20_12780, LH20_16155), as in step 6 of module M00009.

[Further reactions]
  Oxaloacetate => Phosphoenolpyruvate. ATP + Oxaloacetate <=> ADP + Phosphoenolpyruvate + CO2 (R00341, EC 4.1.1.49). Catalysed by phosphoenolpyruvate carboxykinase (ATP): LH20_16800.

[Compounds on the reference map, across all species]
Pyruvate; Acetyl-CoA; 2-Oxoglutarate; Oxaloacetate; Succinate; Thiamin diphosphate; Phosphoenolpyruvate; Succinyl-CoA; Fumarate; (S)-Malate; Citrate; Isocitrate; cis-Aconitate; 2-(alpha-Hydroxyethyl)thiamine diphosphate; Oxalosuccinate; 3-Carboxy-1-hydroxypropyl-ThPP; Enzyme N6-(lipoyl)lysine; Enzyme N6-(dihydrolipoyl)lysine; [Dihydrolipoyllysine-residue succinyltransferase] S-succinyldihydrolipoyllysine; [Dihydrolipoyllysine-residue acetyltransferase] S-acetyldihydrolipoyllysine

[Modules complete in this genome]
  Citrate cycle, first carbon oxidation, oxaloacetate => 2-oxoglutarate (M00010)
  Citrate cycle, second carbon oxidation, 2-oxoglutarate => oxaloacetate (M00011)
  Gluconeogenesis, oxaloacetate => fructose-6P (M00003)
  Citrate cycle (TCA cycle, Krebs cycle) (M00009)
  Pyruvate oxidation, pyruvate => acetyl-CoA (M00307)

[Related pathways]
  Glycolysis / Gluconeogenesis; Ascorbate and aldarate metabolism; Fatty acid biosynthesis; Fatty acid degradation; Oxidative phosphorylation; Arginine biosynthesis; Alanine, aspartate and glutamate metabolism; Valine, leucine and isoleucine degradation; Tyrosine metabolism; D-Amino acid metabolism; Glyoxylate and dicarboxylate metabolism
